Model Exported from COBRA Toolbox (emilpaulitz/PCM): Plastoquinone biosynthesis
Organism: an organism or community that the file does not name
10 reactions and 6 genes.

1. L-tyrosine:2-oxoglutarate aminotransferase (R00734_EXP_1)
   alpha-Ketoglutarate, 2-Oxoglutarate + H+, proton + L-Tyrosine → Glutamate + 3-(4-Hydroxyphenyl)pyruvate  (chloroplast)
   Genes: ATYo_0_1G64420

2. L-tyrosine:2-oxoglutarate aminotransferase (reversible) (R00734_REV_EXP_1)
   Glutamate + 3-(4-Hydroxyphenyl)pyruvate → alpha-Ketoglutarate, 2-Oxoglutarate + H+, proton + L-Tyrosine  (chloroplast)
   Genes: ATYo_0_1G64420

3. L-tyrosine:2-oxoglutarate aminotransferase (R00734_EXP_2)
   alpha-Ketoglutarate, 2-Oxoglutarate + H+, proton + L-Tyrosine → Glutamate + 3-(4-Hydroxyphenyl)pyruvate  (chloroplast)
   Genes: ATYo_0_2G21800

4. L-tyrosine:2-oxoglutarate aminotransferase (reversible) (R00734_REV_EXP_2)
   Glutamate + 3-(4-Hydroxyphenyl)pyruvate → alpha-Ketoglutarate, 2-Oxoglutarate + H+, proton + L-Tyrosine  (chloroplast)
   Genes: ATYo_0_2G21800

5. L-tyrosine:2-oxoglutarate aminotransferase (R00734_EXP_3)
   alpha-Ketoglutarate, 2-Oxoglutarate + H+, proton + L-Tyrosine → Glutamate + 3-(4-Hydroxyphenyl)pyruvate  (chloroplast)
   Genes: ATYo_0_4G39360

6. L-tyrosine:2-oxoglutarate aminotransferase (reversible) (R00734_REV_EXP_3)
   Glutamate + 3-(4-Hydroxyphenyl)pyruvate → alpha-Ketoglutarate, 2-Oxoglutarate + H+, proton + L-Tyrosine  (chloroplast)
   Genes: ATYo_0_4G39360

7. all-trans-nonaprenyl-diphosphate:homogentisate nonaprenyltransferase (decarboxylating); 2.5.1.117 (reversible) (R08782_REV)
   Diphosphate, Pyrophosphate + 3 H+, proton + 2-Methyl-6-solanyl-1,4-benzoquinol + CO2, carbon dioxide → Homogentisate + all-trans-Nonaprenyl diphosphate  (chloroplast)
   Genes: ATYo_0_3G20810

8. all-trans-nonaprenyl-diphosphate:homogentisate nonaprenyltransferase (decarboxylating); 2.5.1.117 (R08782)
   Homogentisate + all-trans-Nonaprenyl diphosphate → Diphosphate, Pyrophosphate + 3 H+, proton + 2-Methyl-6-solanyl-1,4-benzoquinol + CO2, carbon dioxide  (chloroplast)
   Genes: ATYo_0_3G20810

9. S-adenosyl-L-methionine:2-methyl-6-solanyl-1,4-benzoquinol C3-methyltransferase (R10709)
   2-Methyl-6-solanyl-1,4-benzoquinol + S-Adenosylmethionine → H+, proton + Plastoquinol-9 + Adenosylhomocysteine  (chloroplast)
   Genes: ATYo_0_3G57930

10. 4-hydroxyphenylpyruvate:oxygen oxidoreductase (hydroxylating,decarboxylating); 1.13.11.27 (R02521)
   O2, oxygen + 3-(4-Hydroxyphenyl)pyruvate → Homogentisate + CO2, carbon dioxide  (chloroplast)
   Genes: At1g06570

Genes: ATYo_0_1G64420, ATYo_0_2G21800, ATYo_0_4G39360, At1g06570, ATYo_0_3G20810, ATYo_0_3G57930